Tyrosine metabolism in Staphylococcus aureus 930918 3
Subsystem of AGORA2 Staphylococcus aureus 930918 3, a genome-scale metabolic model of Staphylococcus aureus 930918 3, version 2.01. It holds 3 reactions and 5 genes.

reaction | equation | compartment | EC | gene rule | PMID
PPND: prephenate dehydrogenase | Nicotinamide adenine dinucleotide + Prephenate -> 3-(4-hydroxyphenyl)pyruvate + Carbon dioxide + Nicotinamide adenine dinucleotide - reduced | cytosol | 1.3.1.12 | 452948.4.1302_15.peg | -
TYRTA: Tyrosine Transaminase | 2-Oxoglutarate + L-tyrosine <-> 3-(4-hydroxyphenyl)pyruvate + L-glutamate | cytosol | 2.6.1.1, 2.6.1.5, 2.6.1.57, 2.6.1.9 | 452948.4.1191_21.peg or 452948.4.2021_17.peg or 452948.4.2453_21.peg | -
PPND2: PrephenateNADP+ oxidoreductase(decarboxylating) | Nicotinamide adenine dinucleotide phosphate + Prephenate -> 3-(4-hydroxyphenyl)pyruvate + Carbon dioxide + Nicotinamide adenine dinucleotide phosphate - reduced | cytosol | 1.3.1.13 | SA930_RS06720 | -